ModelinRefCondition_mgdg183_6_9_12_c (bgoli/cbmpy-dev): Lipopolysaccharide Biosynthesis / Recycling
Organism: an organism or community that the file does not name
5 reactions.
The model file names no subsystems; reactions are grouped by the subsystem or pathway that their identifiers have in BiGG, VMH, KEGG or MetaCyc, so a group may be only a fragment of its pathway.

1. UDP-N-acetylglucosamine acyltransferase, EC 2.3.1.129
   (R)-3-Hydroxytetradecanoyl-[acyl-carrier protein] + UDP-N-acetyl-D-glucosamine <-> acyl carrier protein + UDP-3-O-(3-hydroxytetradecanoyl)-N-acetylglucosamine  (cytosol)

2. UDP-3-O-acetylglucosamine deacetylase, EC 3.5.1.108
   H2O + UDP-3-O-(3-hydroxytetradecanoyl)-N-acetylglucosamine -> Acetate + UDP-3-O-(3-hydroxytetradecanoyl)-D-glucosamine  (cytosol)

3. UDP-3-O-(3-hydroxymyristoyl)glucosamine acyltransferase, EC 2.3.1.191
   (R)-3-Hydroxytetradecanoyl-[acyl-carrier protein] + UDP-3-O-(3-hydroxytetradecanoyl)-D-glucosamine -> H+ + acyl carrier protein + UDP-2,3-bis(3-hydroxytetradecanoyl)glucosamine  (cytosol)

4. UDP-sugar hydrolase, EC 3.6.1.54
   H2O + UDP-2,3-bis(3-hydroxytetradecanoyl)glucosamine -> 2 H+ + 2,3-Bis(3-hydroxytetradecanoyl)-beta-D-glucosaminyl 1-phosphate + UMP  (cytosol)

5. Lipid A disaccaride synthase, EC 2.4.1.182
   2,3-Bis(3-hydroxytetradecanoyl)-beta-D-glucosaminyl 1-phosphate + UDP-2,3-bis(3-hydroxytetradecanoyl)glucosamine -> H+ + UDP + Lipid A Disaccharide  (cytosol)